KBase model GCF_000964565.1: Phenylalanine, tyrosine and tryptophan biosynthesis
Organism: Yersinia ruckeri
19 reactions and 21 genes.
The model file names no subsystems; reactions are grouped by the subsystem or pathway that their identifiers have in BiGG, VMH, KEGG or MetaCyc, so a group may be only a fragment of its pathway.

reaction | equation | compartment | EC | gene rule | PMID
rxn01739_c0: ATP:shikimate 3-phosphotransferase | ATP + Shikimate <=> ADP + H+ + 3-phosphoshikimate | cytosol | 2.7.1.71 | UGYR_RS11070 or UGYR_RS14275 | -
rxn02476_c0: Phosphoenolpyruvate:3-phosphoshikimate 5-O-(1-carboxyvinyl)-transferase | Phosphoenolpyruvate + 3-phosphoshikimate <=> Phosphate + 5-O--1-Carboxyvinyl-3-phosphoshikimate | cytosol | 2.5.1.19 | UGYR_RS16490 | -
rxn01255_c0: 5-O-(1-Carboxyvinyl)-3-phosphoshikimate phosphate-lyase (chorismate-forming) | 5-O--1-Carboxyvinyl-3-phosphoshikimate => Phosphate + Chorismate | cytosol | 4.2.3.5 | UGYR_RS05060 | -
rxn00727_c0: Chorismate pyruvate-lyase (amino-accepting) | L-Glutamine + Chorismate => Pyruvate + L-Glutamate + H+ + Anthranilate | cytosol | 4.1.3.27 | UGYR_RS01515 and UGYR_RS01510 | -
rxn00791_c0: N-(5-Phospho-D-ribosyl)anthranilate:pyrophosphate phosphoribosyl-transferase | Anthranilate + PRPP => PPi + H+ + N-5-phosphoribosyl-anthranilate | cytosol | 2.4.2.18 | UGYR_RS01505 | -
rxn02508_c0: N-(5-Phospho-beta-D-ribosyl)anthranilate ketol-isomerase | N-5-phosphoribosyl-anthranilate <=> 1-(2-carboxyphenylamino)-1-deoxyribulose 5-phosphate | cytosol | 5.3.1.24 | UGYR_RS01500 | -
rxn02507_c0: 1-(2-Carboxyphenylamino)-1-deoxy-D-ribulose-5-phosphate carboxy-lyase(cyclizing) | H+ + 1-(2-carboxyphenylamino)-1-deoxyribulose 5-phosphate => H2O + CO2 + Indoleglycerol phosphate | cytosol | 4.1.1.48 | UGYR_RS01500 | -
rxn01682_c0: (1S,2R)-1-C-(indol-3-yl)glycerol 3-phosphate D-glyceraldehyde-3-phosphate-lyase | Indoleglycerol phosphate <=> Glyceraldehyde3-phosphate + indol | cytosol | 4.1.2.8, 4.2.1.20 | UGYR_RS01490 and UGYR_RS01495 | -
rxn00474_c0: L-serine hydro-lyase (adding indole; L-tryptophan-forming) | L-Serine + indol => H2O + L-Tryptophan | cytosol | 4.2.1.122, 4.2.1.20 | UGYR_RS01490 and UGYR_RS01495 | -
rxn01256_c0: Chorismate pyruvatemutase | Chorismate => Prephenate | cytosol | 5.4.99.5 | UGYR_RS05480 | -
rxn01268_c0: Prephenate:NAD+ oxidoreductase(decarboxylating) | NAD + Prephenate => NADH + CO2 + p-hydroxyphenylpyruvate | cytosol | 1.3.1.12 | UGYR_RS14045 | -
rxn01269_c0: Prephenate:NADP+ oxidoreductase(decarboxylating) | NADP + Prephenate => NADPH + CO2 + p-hydroxyphenylpyruvate | cytosol | 1.3.1.13 | UGYR_RS14045 | -
rxn01000_c0: prephenate hydro-lyase (decarboxylating; phenylpyruvate-forming) | H+ + Prephenate => H2O + CO2 + Phenylpyruvate | cytosol | 4.2.1.51, 4.2.1.91 | UGYR_RS14050 | -
rxn01270_c0: L-arogenate:2-oxoglutarate aminotransferase | Oxaloacetate + Pretyrosine <=> L-Aspartate + Prephenate | cytosol | 2.6.1.57, 2.6.1.78 | UGYR_RS08400 | -
rxn00726_c0: chorismate pyruvate-lyase (amino-accepting; anthranilate-forming) | NH3 + Chorismate => H2O + Pyruvate + H+ + Anthranilate | cytosol | 4.1.3.27 | UGYR_RS01515 and UGYR_RS01510 | -
rxn01740_c0: Shikimate:NADP+ 3-oxidoreductase | NADP + Shikimate <=> NADPH + H+ + 3-Dehydroshikimate | cytosol | 1.1.1.25, 1.1.1.282 | UGYR_RS11515 or UGYR_RS07485 | -
rxn01332_c0: Phosphoenolpyruvate:D-erythrose-4-phosphate C-(1-carboxyvinyl)transferase (phosphate hydrolysing, 2-carboxy-2-oxoethyl-forming) | H2O + Phosphoenolpyruvate + D-Erythrose4-phosphate => Phosphate + DAHP | cytosol | 2.5.1.54, 4.1.2.15 | UGYR_RS02385 and UGYR_RS15615 and UGYR_RS14040 | -
rxn02212_c0: 2-Dehydro-3-deoxy-D-arabino-heptonate 7-phosphate phosphate-lyase (cyclyzing) | DAHP => Phosphate + 5-Dehydroquinate | cytosol | 4.2.3.4 | UGYR_RS11075 | -
rxn02213_c0: 3-Dehydroquinate hydro-lyase | 5-Dehydroquinate => H2O + 3-Dehydroshikimate | cytosol | 4.2.1.10 | UGYR_RS08300 | -